# Nitrogen cycle - Rhizobium tropici
KEGG pathway rtr01310
Organism: Rhizobium tropici (Prokaryotes > Bacteria > Alphaproteobacteria > Rhizobium)
Projected from a reference pathway through KEGG orthologs, so not all of it need apply to this organism.
Class: Pathway map

[Assimilatory nitrate reduction, nitrate => ammonia (module M00531, complete in this genome)]
(1) Nitrate => Nitrite. Nitrite + Acceptor + H2O <=> Nitrate + Reduced acceptor (R00798, EC 1.7.99.-). Catalysed by assimilatory nitrate reductase catalytic subunit: narB (RTCIAT899_PC02575).
(2) Nitrite => Ammonia. Ammonia + 3 NAD+ + 2 H2O <=> Nitrite + 3 NADH + 3 H+ (R00787, EC 1.7.1.4). Catalysed by nitrite reductase [NAD(P)H] small subunit: nirD (RTCIAT899_PC02580); nitrite reductase [NAD(P)H] large subunit: nirB (RTCIAT899_PC02585). Alternatively: Ammonia + 3 NADP+ + 2 H2O <=> Nitrite + 3 NADPH + 3 H+ (R00789, EC 1.7.1.4). Catalysed by nitrite reductase [NAD(P)H] small subunit: nirD; nitrite reductase [NAD(P)H] large subunit: nirB.

[Further reactions]
- Nitrogen => Ammonia. 16 ATP + Nitrogen + 8 Reduced ferredoxin + 8 H+ + 16 H2O <=> 16 Orthophosphate + 16 ADP + 8 Oxidized ferredoxin + 2 Ammonia + Hydrogen (R05185, EC 1.18.6.1). Catalysed by nitrogenase molybdenum-iron protein alpha chain: nifD (RTCIAT899_PB01570); nitrogenase iron protein NifH: nifH (RTCIAT899_PB01565); nitrogenase molybdenum-iron protein beta chain: nifK (RTCIAT899_PB01575).

[Modules complete in this genome]
- Assimilatory nitrate reduction, nitrate => ammonia (M00531)
- Nitrogen fixation, nitrogen => ammonia (M00175)
